Path2Models BMID000000142204: Aminoacyl-tRNA biosynthesis
Organism: Streptomyces venezuelae (strain ATCC 10712 / CBS 650.69 / DSM 40230 / JCM 4526 / NBRC 13096 / PD 04745)
22 reactions and 31 genes.
The model assigns no subsystems; reactions are grouped by the KEGG pathway of their KEGG reaction, so a group may be only a fragment of its pathway. Arrows are two-way because the pipeline did not curate directions.

- (6S)-5,6,7,8-tetrahydrofolate + N-formylmethionyl-tRNA(fMet) <-> 10-formyltetrahydrofolate(2-) + Met-tRNA(Met) in the intracellular. 10-Formyltetrahydrofolate:L-methionyl-tRNA N-formyltransferase (EC 2.1.2.9), encoded by SVEN_1069 or SVEN_7056.
- H(+) + diphosphate(3-) + AMP + Met-tRNA(Met) <-> ATP + L-methionine zwitterion + tRNA(Met) in the intracellular. L-Methionine:tRNAMet ligase (AMP-forming) (EC 6.1.1.10), encoded by SVEN_3553 or SVEN_4109.
- H(+) + ATP + L-cysteine zwitterion + tRNA(Cys) <-> diphosphate(3-) + AMP + L-cysteinyl-tRNA(Cys) in the intracellular. L-Cysteine:tRNA(Cys) ligase (AMP-forming) (EC 6.1.1.16), encoded by SVEN_3969.
- ATP + L-glutamate + tRNA(Glu) <-> diphosphate(3-) + AMP + L-glutamyl-tRNA(Glu) in the intracellular. L-glutamate:tRNA(Glu) ligase (AMP-forming) (EC 6.1.1.17, 6.1.1.24), encoded by SVEN_5241 or SVEN_5442.
- H2O + ATP + L-glutamine zwitterion + L-glutamyl-tRNA(Glu) <-> 2 H(+) + ADP + L-glutamate + Gln-tRNA(Gln) + phosphate in the intracellular. Glu-tRNA(Gln):L-glutamine amido-ligase(ADP-forming) (EC 6.3.5.7), encoded by SVEN_5166 or SVEN_5167 or SVEN_5169 or SVEN_6187.
- H2O + ATP + L-glutamine zwitterion + L-aspartyl-tRNA(Asn) <-> 2 H(+) + ADP + L-glutamate + Asn-tRNA(Asn) + phosphate in the intracellular. Asp-tRNA(Asn):L-glutamine amido-ligase (ADP-forming) (EC 6.3.5.6), encoded by SVEN_5166 or SVEN_5167 or SVEN_5169 or SVEN_6187.
- H(+) + diphosphate(3-) + AMP + L-isoleucyl-tRNA(Ile) <-> L-isoleucine zwitterion + ATP + tRNA(Ile) in the intracellular. L-Isoleucine:tRNA(Ile) ligase (AMP-forming) (EC 6.1.1.5), encoded by SVEN_1731.
- H(+) + diphosphate(3-) + AMP + L-histidyl-tRNA(His) <-> L-histidine zwitterion + ATP + tRNA(His) in the intracellular. L-Histidine:tRNA(His) ligase (AMP-forming) (EC 6.1.1.21), encoded by SVEN_1109.
- H(+) + diphosphate(3-) + AMP + L-phenylalanyl-tRNA(Phe) <-> ATP + tRNA(Phe) + L-phenylalanine in the intracellular. L-Phenylalanine:tRNA(Ala) ligase (AMP-forming) (EC 6.1.1.20), encoded by SVEN_1189 or SVEN_1190.
- 2 H(+) + diphosphate(3-) + AMP + Arg-tRNA(Arg) <-> ATP + L-argininium(1+) + tRNA(Arg) in the intracellular. L-Arginine:tRNA(Arg) ligase (AMP-forming) (EC 6.1.1.19), encoded by SVEN_3176 or SVEN_5004.
- H(+) + diphosphate(3-) + AMP + glycyl-tRNA(Gly) <-> glycine + ATP + tRNA(Gly) in the intracellular. glycine:tRNA(Gly) ligase (AMP-forming) (EC 6.1.1.14), encoded by SVEN_2295.
- ATP + L-aspartate(1-) + tRNA(Asp) <-> diphosphate(3-) + AMP + L-aspartyl-tRNA(Asn) in the intracellular. L-Aspartate:tRNA(Asp) ligase (AMP-forming) (EC 6.1.1.12, 6.1.1.23), encoded by SVEN_3561.
- H(+) + diphosphate(3-) + AMP + L-seryl-tRNA(Ser) <-> ATP + L-serine + tRNA(Ser) in the intracellular. L-Serine:tRNA(Ser) ligase (AMP-forming) (EC 6.1.1.11), encoded by SVEN_3734.
- H(+) + ATP + L-serine + tRNA(Sec) <-> diphosphate(3-) + AMP + L-seryl-tRNA(Sec) in the intracellular. L-serine:tRNASec ligase (AMP-forming) (EC 6.1.1.11), encoded by SVEN_3734.
- H(+) + diphosphate(3-) + AMP + L-valyl-tRNA(Val) <-> L-valine zwitterion + ATP + tRNA(Val) in the intracellular. L-Valine:tRNAVal ligase (AMP-forming) (EC 6.1.1.9), encoded by SVEN_2399.
- H(+) + diphosphate(3-) + AMP + Ala-tRNA(Ala) <-> ATP + L-alanine zwitterion + tRNA(Ala) in the intracellular. L-Alanine:tRNA(Ala) ligase (AMP-forming) (EC 6.1.1.7), encoded by SVEN_1102.
- H(+) + ATP + L-lysinium(1+) + MNXM95609 <-> diphosphate(3-) + AMP + L-lysyl-tRNA(Lys) in the intracellular. L-Lysine:tRNALys ligase (AMP-forming) (EC 6.1.1.6), encoded by SVEN_1832 or SVEN_3175 or SVEN_3249.
- H(+) + diphosphate(3-) + AMP + Leu-tRNA(Leu) <-> L-leucine zwitterion + ATP + tRNA(Leu) in the intracellular. L-Leucine:tRNA(Leu) ligase (AMP-forming) (EC 6.1.1.4), encoded by SVEN_2353.
- H(+) + diphosphate(3-) + AMP + L-threonyl-tRNA(Thr) <-> L-threonine zwitterion + ATP + tRNA(Thr) in the intracellular. L-Threonine:tRNA(Thr) ligase (AMP-forming) (EC 6.1.1.3), encoded by SVEN_1133.
- H(+) + diphosphate(3-) + AMP + L-tryptophyl-tRNA(Trp) <-> ATP + tRNA(Trp) + L-tryptophan zwitterion in the intracellular. L-Tryptophan -tRNA(Trp) ligase (AMP-forming) (EC 6.1.1.2), encoded by SVEN_3195 or SVEN_4514.
- H(+) + diphosphate(3-) + AMP + L-tyrosyl-tRNA(Tyr) <-> ATP + L-tyrosine zwitterion + tRNA(Tyr) in the intracellular. L-Tyrosine:tRNA(Tyr) ligase (AMP-forming) (EC 6.1.1.1), encoded by SVEN_1455.
- H(+) + diphosphate(3-) + AMP + L-prolyl-tRNA(Pro) <-> L-proline + ATP + tRNA(Pro) in the intracellular. L-proline:tRNA(Pro) ligase (AMP-forming) (EC 6.1.1.15), encoded by SVEN_5353.